# Carbon metabolism - Planctomicrobium stercoris
KEGG pathway pstc01200
Organism: Planctomicrobium stercoris (Prokaryotes > Bacteria > Planctomycetota > Planctomicrobium)
The steps and any description are KEGG's general ones. This genome's genes are matched to them by orthology.
Only part of this genome's gene assignments is listed here.
Class: Pathway map

Carbon metabolism is the most basic aspect of life. This map presents an overall view of central carbon metabolism, where the number of carbons is shown for each compound denoted by a circle, excluding a cofactor (CoA, CoM, THF, or THMPT) that is replaced by an asterisk. The map contains carbon utilization pathways of glycolysis (map00010), pentose phosphate pathway (map00030), and citrate cycle (map00020), and six known carbon fixation pathways (map00710 and map00720) as well as some pathways of methane metabolism (map00680). The six carbon fixation pathways are: (1) reductive pentose phosphate cycle (Calvin cycle) in plants and cyanobacteria that perform oxygenic photosynthesis, (2) reductive citrate cycle in photosynthetic green sulfur bacteria and some chemolithoautotrophs, (3) 3-hydroxypropionate bi-cycle in photosynthetic green nonsulfur bacteria, two variants of 4-hydroxybutyrate pathways in Crenarchaeota called (4) hydroxypropionate-hydroxybutyrate cycle and (5) dicarboxylate-hydroxybutyrate cycle, and (6) reductive acetyl-CoA pathway in methanogenic bacteria.

## Reactions
* Acetyl phosphate <=> Acetyl-CoA. Acetyl-CoA + Orthophosphate <=> CoA + Acetyl phosphate (R00230, EC 2.3.1.8). Catalysed by putative phosphotransacetylase: pduL (SH661x_004174).
